A KEGG organism pathway
Organism: Blastochloris tepida (Prokaryotes > Bacteria > Alphaproteobacteria > Blastochloris) (part 1 of 2)
Derived from the reference map by orthology, which does not show that the pathway is active here.

Reaction sequence 1
Step 1: UMP <=> UDP. ATP + UMP <=> ADP + UDP (R00158, EC 2.7.4.22). Catalysed by uridylate kinase: pyrH (BLTE_09350).
Step 2: UDP <=> UTP. ATP + UDP <=> ADP + UTP (R00156, EC 2.7.4.6). Catalysed by nucleoside-diphosphate kinase: ndk (BLTE_19700).
Step 3: UTP => CTP. ATP + UTP + Ammonia <=> ADP + Orthophosphate + CTP (R00571, EC 6.3.4.2). Catalysed by CTP synthase: pyrG (BLTE_23040). Alternatively: ATP + UTP + L-Glutamine + H2O <=> ADP + Orthophosphate + CTP + L-Glutamate (R00573, EC 6.3.4.2). Catalysed by CTP synthase: pyrG.
Step 4: CTP <=> CDP. ATP + CDP <=> ADP + CTP (R00570, EC 2.7.4.6). Catalysed by nucleoside-diphosphate kinase: ndk.

Reaction sequence 2
Step 1: L-Aspartate => Iminoaspartate. L-Aspartate + Oxygen <=> Iminoaspartate + Hydrogen peroxide (R00481, EC 1.4.3.16). Catalysed by L-aspartate oxidase: nadB (BLTE_01420).
Step 2: Iminoaspartate => Quinolinate. Quinolinate + 2 H2O + Orthophosphate <=> Iminoaspartate + Glycerone phosphate (R04292, EC 2.5.1.72). Catalysed by quinolinate synthase: nadA (BLTE_01410).
Step 3: Quinolinate => Nicotinate D-ribonucleotide. Nicotinate D-ribonucleotide + Diphosphate + CO2 <=> Quinolinate + 5-Phospho-alpha-D-ribose 1-diphosphate (R03348, EC 2.4.2.19). Catalysed by nicotinate-nucleotide pyrophosphorylase (carboxylating): BLTE_01430.
Step 4: Nicotinate D-ribonucleotide => Deamino-NAD+. ATP + Nicotinate D-ribonucleotide <=> Diphosphate + Deamino-NAD+ (R03005, EC 2.7.7.18). Catalysed by nicotinate-nucleotide adenylyltransferase: nadD (BLTE_32810).
Step 5: Deamino-NAD+ => NAD+. ATP + Deamino-NAD+ + Ammonia <=> AMP + Diphosphate + NAD+ (R00189, EC 6.3.1.5). Catalysed by NAD+ synthase: nadE (BLTE_11040).

Reaction sequence 3
Step 1: Pantothenate => D-4'-Phosphopantothenate. ATP + Pantothenate <=> ADP + D-4'-Phosphopantothenate (R03018, EC 2.7.1.33). Catalysed by type I pantothenate kinase: coaA (BLTE_32320).
Step 2: D-4'-Phosphopantothenate => (R)-4'-Phosphopantothenoyl-L-cysteine. CTP + D-4'-Phosphopantothenate + L-Cysteine <=> CMP + Diphosphate + (R)-4'-Phosphopantothenoyl-L-cysteine (R04231, EC 6.3.2.5). Catalysed by phosphopantothenoylcysteine decarboxylase / phosphopantothenate---cysteine ligase: BLTE_29240.
Step 3: (R)-4'-Phosphopantothenoyl-L-cysteine => Pantetheine 4'-phosphate. (R)-4'-Phosphopantothenoyl-L-cysteine <=> Pantetheine 4'-phosphate + CO2 (R03269, EC 4.1.1.36). Catalysed by phosphopantothenoylcysteine decarboxylase / phosphopantothenate---cysteine ligase: BLTE_29240.
Step 4: Pantetheine 4'-phosphate => Dephospho-CoA. ATP + Pantetheine 4'-phosphate <=> Diphosphate + Dephospho-CoA (R03035, EC 2.7.7.3). Catalysed by pantetheine-phosphate adenylyltransferase: coaD (BLTE_18900).
Step 5: Dephospho-CoA => CoA. ATP + Dephospho-CoA <=> ADP + CoA (R00130, EC 2.7.1.24). Catalysed by dephospho-CoA kinase: coaE (BLTE_32470).

Reaction sequence 4
Step 1: GTP => (8S)-3',8-Cyclo-7,8-dihydroguanosine 5'-triphosphate. GTP + S-Adenosyl-L-methionine + Reduced acceptor <=> (8S)-3',8-Cyclo-7,8-dihydroguanosine 5'-triphosphate + 5'-Deoxyadenosine + L-Methionine + Acceptor (R09394, EC 4.1.99.22). Catalysed by GTP 3',8-cyclase: moaA_1 (BLTE_09830), moaA_2 (BLTE_10080).
Step 2: (8S)-3',8-Cyclo-7,8-dihydroguanosine 5'-triphosphate => Precursor Z. (8S)-3',8-Cyclo-7,8-dihydroguanosine 5'-triphosphate + H2O <=> Precursor Z + Diphosphate (R11372, EC 4.6.1.17). Catalysed by cyclic pyranopterin monophosphate synthase: moaC (BLTE_23140).
Step 3: Precursor Z => Molybdopterin. Precursor Z + 2 Thiocarboxy-[sulfur-carrier protein] <=> Molybdopterin + 2 Sulfur-carrier protein (R09395, EC 2.8.1.12). Catalysed by molybdopterin synthase catalytic subunit: moaE (BLTE_03920).
Step 4: Molybdopterin => Adenylated molybdopterin. ATP + Molybdopterin <=> Diphosphate + Adenylated molybdopterin (R09726, EC 2.7.7.75). Catalysed by molybdopterin adenylyltransferase: mogA (BLTE_23760).
Step 5: Adenylated molybdopterin => Molybdoenzyme molybdenum cofactor. Adenylated molybdopterin + Molybdate <=> Molybdoenzyme molybdenum cofactor + AMP + H2O (R09735, EC 2.10.1.1). Catalysed by molybdopterin molybdotransferase: moeA (BLTE_23150).

Reaction sequence 5
Step 1: IMP => N6-(1,2-Dicarboxyethyl)-AMP. GTP + IMP + L-Aspartate <=> GDP + Orthophosphate + N6-(1,2-Dicarboxyethyl)-AMP (R01135, EC 6.3.4.4). Catalysed by adenylosuccinate synthase: purA (BLTE_35820).
Step 2: N6-(1,2-Dicarboxyethyl)-AMP => AMP. N6-(1,2-Dicarboxyethyl)-AMP <=> Fumarate + AMP (R01083, EC 4.3.2.2). Catalysed by adenylosuccinate lyase: purB (BLTE_05670).
Step 3: AMP => ADP. ATP + AMP <=> 2 ADP (R00127, EC 2.7.4.3). Catalysed by adenylate kinase: BLTE_17630.
Step 4: ADP => ATP. ATP + NDP <=> ADP + Nucleoside triphosphate (R00331, EC 2.7.4.6). Catalysed by nucleoside-diphosphate kinase: ndk.

Reaction sequence 6
Step 1: Octanoyl-[acp] => [Lipoyl-carrier protein E2]-N6-octanoyl-L-lysine. Octanoyl-[acp] + Lipoyl-carrier protein E2 <=> [Lipoyl-carrier protein E2]-N6-octanoyl-L-lysine + Acyl-carrier protein (R12427, EC 2.3.1.181). Catalysed by lipoyl(octanoyl) transferase: lipB (BLTE_17110).
Step 2: [Lipoyl-carrier protein E2]-N6-octanoyl-L-lysine => Enzyme N6-(dihydrolipoyl)lysine. [Lipoyl-carrier protein E2]-N6-octanoyl-L-lysine + [Fe-S] cluster scaffold protein carrying a [4Fe-4S]2+ cluster + 2 S-Adenosyl-L-methionine + 2 Reduced [2Fe-2S] ferredoxin + 8 H+ <=> Enzyme N6-(dihydrolipoyl)lysine + [Fe-S] cluster scaffold protein + 2 Hydrogen sulfide + 4 Fe2+ + 2 L-Methionine + 2 5'-Deoxyadenosine + 2 Oxidized [2Fe-2S] ferredoxin (R12423, EC 2.8.1.8). Catalysed by lipoyl synthase: lipA1 (BLTE_18660).
Step 3: From the substrate of step 1: Octanoyl-[acp] => [Glycine cleavage system H]-N6-octanoyl-L-lysine. Octanoyl-[acp] + Glycine cleavage system H <=> [Glycine cleavage system H]-N6-octanoyl-L-lysine + Acyl-carrier protein (R12428, EC 2.3.1.181). Catalysed by lipoyl(octanoyl) transferase: lipB.
Step 4: [Glycine cleavage system H]-N6-octanoyl-L-lysine => Dihydrolipoylprotein. [Glycine cleavage system H]-N6-octanoyl-L-lysine + [Fe-S] cluster scaffold protein carrying a [4Fe-4S]2+ cluster + 2 S-Adenosyl-L-methionine + 2 Reduced [2Fe-2S] ferredoxin + 8 H+ <=> Dihydrolipoylprotein + [Fe-S] cluster scaffold protein + 2 Hydrogen sulfide + 4 Fe2+ + 2 L-Methionine + 2 5'-Deoxyadenosine + 2 Oxidized [2Fe-2S] ferredoxin (R12424, EC 2.8.1.8). Catalysed by lipoyl synthase: lipA1.

Reaction sequence 7
Step 1: L-Glutamate => gamma-L-Glutamyl-L-cysteine. ATP + L-Glutamate + L-Cysteine <=> ADP + Orthophosphate + gamma-L-Glutamyl-L-cysteine (R00894, EC 6.3.2.2). Catalysed by glutamate---cysteine ligase: gshA (BLTE_25310).
Step 2: gamma-L-Glutamyl-L-cysteine => Glutathione. ATP + gamma-L-Glutamyl-L-cysteine + Glycine <=> ADP + Orthophosphate + Glutathione (R00497, EC 6.3.2.3). Catalysed by glutathione synthase: gshB (BLTE_32140).

Reaction sequence 8 (genes listed for only part of it)
Step 1: Uroporphyrinogen III => Precorrin 2. 2 S-Adenosyl-L-methionine + Uroporphyrinogen III <=> 2 S-Adenosyl-L-homocysteine + Precorrin 2 (R03194, EC 2.1.1.107). Catalysed by uroporphyrin-III C-methyltransferase / precorrin-2 dehydrogenase / sirohydrochlorin ferrochelatase: BLTE_21400, cysG (BLTE_30700); uroporphyrin-III C-methyltransferase: cobA (BLTE_14770).
Step 2: Precorrin 2 => Precorrin 3A. S-Adenosyl-L-methionine + Precorrin 2 <=> S-Adenosyl-L-homocysteine + Precorrin 3A + H+ (R03948, EC 2.1.1.130). Catalysed by precorrin-2/cobalt-factor-2 C20-methyltransferase: cobI (BLTE_12870).
Step 3: Precorrin 3A => Precorrin 3B. Reaction R05217. No gene is listed for this step.
Step 4: Precorrin 3B => Precorrin 4. S-Adenosyl-L-methionine + Precorrin 3B <=> S-Adenosyl-L-homocysteine + Precorrin 4 (R05180, EC 2.1.1.131). Catalysed by precorrin-3B C17-methyltransferase / cobalt-factor III methyltransferase: cobJ (BLTE_12880).
Step 5: Precorrin 4 => Precorrin 5. S-Adenosyl-L-methionine + Precorrin 4 <=> S-Adenosyl-L-homocysteine + Precorrin 5 (R05181, EC 2.1.1.133). Catalysed by precorrin-4/cobalt-precorrin-4 C11-methyltransferase: cobM (BLTE_14790).
Step 6: Precorrin 5 => Precorrin 6X. Precorrin 6X + Acetate + S-Adenosyl-L-homocysteine <=> Precorrin 5 + S-Adenosyl-L-methionine + H2O (R05219, EC 2.1.1.152). Catalysed by precorrin-6A synthase: BLTE_23750.
Step 7: Precorrin 6X => Precorrin 6Y. Precorrin 6Y + NADP+ <=> Precorrin 6X + NADPH + H+ (R05150, EC 1.3.1.54). Catalysed by precorrin-6A/cobalt-precorrin-6A reductase: cobK (BLTE_15790).
Step 8: Precorrin 6Y => Precorrin 8X. 2 S-Adenosyl-L-methionine + Precorrin 6Y <=> 2 S-Adenosyl-L-homocysteine + Precorrin 8X + CO2 (R05149, EC 2.1.1.132). Catalysed by precorrin-6B C5,15-methyltransferase / cobalt-precorrin-6B C5,C15-methyltransferase: cobL (BLTE_15780).
Step 9: Precorrin 8X <=> Hydrogenobyrinate (R05177, EC 5.4.99.61). Catalysed by precorrin-8X/cobalt-precorrin-8 methylmutase: cobH (BLTE_12860).
Step 10: Hydrogenobyrinate => Hydrogenobyrinate a,c diamide. Hydrogenobyrinate + 2 L-Glutamine + 2 ATP + 2 H2O <=> Hydrogenobyrinate a,c diamide + 2 Orthophosphate + 2 L-Glutamate + 2 ADP (R05224, EC 6.3.5.9). Catalysed by cobyrinic acid a,c-diamide synthase: cobB_1 (BLTE_14780), cbiA (BLTE_30720).
Step 11: Hydrogenobyrinate a,c diamide => Cob(II)yrinate a,c diamide. Hydrogenobyrinate a,c diamide + Cobalt ion + ATP + H2O <=> Cob(II)yrinate a,c diamide + Orthophosphate + ADP + H+ (R05227, EC 6.6.1.2). Catalysed by cobaltochelatase CobN: cobN (BLTE_06950); cobaltochelatase CobS: BLTE_13450, cobS_2 (BLTE_33640); cobaltochelatase CobT: cobT_2 (BLTE_33650).

Reaction sequence 9 (genes listed for only part of it)
Step 1: Uroporphyrinogen III => Precorrin 2. Reaction R03194 (BLTE_21400, cysG, cobA), as in step 1 of reaction sequence 8.
Step 2: Precorrin 2 => Sirohydrochlorin. Precorrin 2 + NAD+ <=> Sirohydrochlorin + NADH + H+ (R03947, EC 1.3.1.76). Catalysed by uroporphyrin-III C-methyltransferase / precorrin-2 dehydrogenase / sirohydrochlorin ferrochelatase: BLTE_21400, cysG.
Step 3: Sirohydrochlorin => Cobalt-sirohydrochlorin. Reaction R05807. No gene is listed for this step.
Step 4: Cobalt-sirohydrochlorin => Cobalt-factor III. Cobalt-sirohydrochlorin + S-Adenosyl-L-methionine <=> Cobalt-factor III + S-Adenosyl-L-homocysteine (R05808, EC 2.1.1.151). Catalysed by precorrin-2/cobalt-factor-2 C20-methyltransferase: cobI.
Step 5: Cobalt-factor III => Cobalt-precorrin 4. S-Adenosyl-L-methionine + Cobalt-factor III + Reduced acceptor <=> S-Adenosyl-L-homocysteine + Cobalt-precorrin 4 + Acceptor (R11580, EC 2.1.1.272). Catalysed by precorrin-3B C17-methyltransferase / cobalt-factor III methyltransferase: cobJ.
Step 6: Cobalt-precorrin 4 => Cobalt-precorrin 5A. Cobalt-precorrin 4 + S-Adenosyl-L-methionine <=> Cobalt-precorrin 5A + S-Adenosyl-L-homocysteine (R05810, EC 2.1.1.271). Catalysed by precorrin-4/cobalt-precorrin-4 C11-methyltransferase: cobM.
Step 7: Cobalt-precorrin 5A => Cobalt-precorrin 5B. Reaction R07772. No gene is listed for this step.
Step 8: Cobalt-precorrin 5B => Cobalt-precorrin 6. Reaction R07773. No gene is listed for this step.
Step 9: Cobalt-precorrin 6 => Cobalt-dihydro-precorrin 6. Cobalt-precorrin 6 + NADH + H+ <=> Cobalt-dihydro-precorrin 6 + NAD+ (R05812, EC 1.3.1.106). Catalysed by precorrin-6A/cobalt-precorrin-6A reductase: cobK.
Step 10: Cobalt-dihydro-precorrin 6 => Cobalt-precorrin 7. Cobalt-dihydro-precorrin 6 + S-Adenosyl-L-methionine <=> Cobalt-precorrin 7 + S-Adenosyl-L-homocysteine + CO2 (R07774, EC 2.1.1.196). Catalysed by precorrin-6B C5,15-methyltransferase / cobalt-precorrin-6B C5,C15-methyltransferase: cobL.
Step 11: Cobalt-precorrin 7 => Cobalt-precorrin 8. Cobalt-precorrin 7 + S-Adenosyl-L-methionine <=> Cobalt-precorrin 8 + S-Adenosyl-L-homocysteine (R07775, EC 2.1.1.289). Catalysed by precorrin-6B C5,15-methyltransferase / cobalt-precorrin-6B C5,C15-methyltransferase: cobL.
Step 12: Cobalt-precorrin 8 <=> Cobyrinate (R05814, EC 5.4.99.60). Catalysed by precorrin-8X/cobalt-precorrin-8 methylmutase: cobH.
Step 13: Cobyrinate => Cob(II)yrinate a,c diamide. Cobyrinate + 2 L-Glutamine + 2 ATP + 2 H2O <=> Cob(II)yrinate a,c diamide + 2 L-Glutamate + 2 ADP + 2 Orthophosphate (R05815, EC 6.3.5.11). Catalysed by cobyrinic acid a,c-diamide synthase: cobB_1, cbiA.

Reaction sequence 10 (genes listed for only part of it)
Step 1: L-Glutamate => L-Glutamyl-tRNA(Glu). tRNA(Glu) + L-Glutamate + ATP <=> L-Glutamyl-tRNA(Glu) + Diphosphate + AMP (R05578, EC 6.1.1.17). Catalysed by glutamyl-tRNA synthetase: gltX_1 (BLTE_16040).
Step 2: L-Glutamyl-tRNA(Glu) => (S)-4-Amino-5-oxopentanoate. Reaction R04109. No gene is listed for this step.
Step 3: (S)-4-Amino-5-oxopentanoate => 5-Aminolevulinate. Reaction R02272. No gene is listed for this step.
Step 4: 5-Aminolevulinate => Porphobilinogen. 2 5-Aminolevulinate <=> Porphobilinogen + 2 H2O (R00036, EC 4.2.1.24). Catalysed by porphobilinogen synthase: hemB (BLTE_19110).
Step 5: Porphobilinogen => Hydroxymethylbilane. 4 Porphobilinogen + H2O <=> Hydroxymethylbilane + 4 Ammonia (R00084, EC 2.5.1.61). Catalysed by hydroxymethylbilane synthase: hemC (BLTE_33820).
Step 6: Hydroxymethylbilane => Uroporphyrinogen III. Reaction R03165. No gene is listed for this step.
Step 7: Uroporphyrinogen III => Coproporphyrinogen III. Uroporphyrinogen III <=> Coproporphyrinogen III + 4 CO2 (R03197, EC 4.1.1.37). Catalysed by uroporphyrinogen decarboxylase: hemE (BLTE_32510).
Step 8: Coproporphyrinogen III => Protoporphyrinogen IX. Coproporphyrinogen III + Oxygen <=> Protoporphyrinogen IX + 2 CO2 + 2 H2O (R03220, EC 1.3.3.3). Catalysed by coproporphyrinogen III oxidase: hemF (BLTE_04250). Alternatively: Coproporphyrinogen III + 2 S-Adenosyl-L-methionine <=> Protoporphyrinogen IX + 2 CO2 + 2 L-Methionine + 2 5'-Deoxyadenosine (R06895, EC 1.3.98.3). Catalysed by oxygen-independent coproporphyrinogen III oxidase: BLTE_28410.
Step 9: Protoporphyrinogen IX => Protoporphyrin. Protoporphyrinogen IX + 3 Quinone <=> Protoporphyrin + 3 Hydroquinone (R09489, EC 1.3.5.3). Catalysed by menaquinone-dependent protoporphyrinogen oxidase: hemG (BLTE_12840). Alternatively: Protoporphyrinogen IX + 3 Acceptor <=> Protoporphyrin + 3 Reduced acceptor (R12605, EC 1.3.99.-). Catalysed by protoporphyrinogen IX oxidase: BLTE_32520.
Step 10: Protoporphyrin => Heme. Protoporphyrin + Fe2+ <=> Heme + 2 H+ (R00310, EC 4.98.1.1). Catalysed by protoporphyrin/coproporphyrin ferrochelatase: hemH (BLTE_23870).

Reaction sequence 11 (genes listed for only part of it)
Step 1: Cob(II)yrinate a,c diamide => Adenosyl cobyrinate a,c diamide. Reaction R12184. No gene is listed for this step.
Step 2: Adenosyl cobyrinate a,c diamide => Adenosyl cobyrinate hexaamide. Adenosyl cobyrinate a,c diamide + 4 L-Glutamine + 4 ATP + 4 H2O <=> Adenosyl cobyrinate hexaamide + 4 L-Glutamate + 4 Orthophosphate + 4 ADP (R05225, EC 6.3.5.10). Catalysed by adenosylcobyric acid synthase: cobQ_1 (BLTE_12850), cobQ_2 (BLTE_24580).
Step 3: Adenosyl cobyrinate hexaamide => Adenosyl cobinamide. ATP + Adenosyl cobyrinate hexaamide + (R)-1-Aminopropan-2-ol <=> ADP + Orthophosphate + Adenosyl cobinamide (R07302, EC 6.3.1.10). Catalysed by cobalamin biosynthesis protein CobC: BLTE_12820; adenosylcobinamide-phosphate synthase: cobD (BLTE_12830).
Step 4: Adenosyl cobinamide => Adenosyl cobinamide phosphate. Adenosyl cobinamide + ATP <=> Adenosyl cobinamide phosphate + ADP (R05221, EC 2.7.1.156). Catalysed by adenosylcobinamide kinase / adenosylcobinamide-phosphate guanylyltransferase: cobU (BLTE_24550). Alternatively: Adenosyl cobinamide + GTP <=> Adenosyl cobinamide phosphate + GDP (R06558, EC 2.7.1.156). Catalysed by adenosylcobinamide kinase / adenosylcobinamide-phosphate guanylyltransferase: cobU.
Alternative to steps 3-4: Adenosyl cobyrinate hexaamide => Adenosyl cobinamide phosphate. Adenosyl cobyrinate hexaamide + D-1-Aminopropan-2-ol O-phosphate + ATP <=> Adenosyl cobinamide phosphate + ADP + Orthophosphate (R06529, EC 6.3.1.10). Catalysed by cobalamin biosynthesis protein CobC: BLTE_12820; adenosylcobinamide-phosphate synthase: cobD.
Step 5: Adenosyl cobinamide phosphate => Adenosine-GDP-cobinamide. Adenosyl cobinamide phosphate + GTP <=> Adenosine-GDP-cobinamide + Diphosphate (R05222, EC 2.7.7.62). Catalysed by adenosylcobinamide kinase / adenosylcobinamide-phosphate guanylyltransferase: cobU.
Step 6: New starting compound: Dimethylbenzimidazole => N1-(5-Phospho-alpha-D-ribosyl)-5,6-dimethylbenzimidazole. Nicotinate D-ribonucleotide + Dimethylbenzimidazole <=> Nicotinate + N1-(5-Phospho-alpha-D-ribosyl)-5,6-dimethylbenzimidazole + H+ (R04148, EC 2.4.2.21). Catalysed by nicotinate-nucleotide--dimethylbenzimidazole phosphoribosyltransferase: cobT_1 (BLTE_21860).
Step 7: N1-(5-Phospho-alpha-D-ribosyl)-5,6-dimethylbenzimidazole => alpha-Ribazole. N1-(5-Phospho-alpha-D-ribosyl)-5,6-dimethylbenzimidazole + H2O <=> alpha-Ribazole + Orthophosphate (R04594, EC 3.1.3.73). Catalysed by alpha-ribazole phosphatase: gpmB (BLTE_24570).
Step 8: Adenosine-GDP-cobinamide + alpha-Ribazole => Cobamide coenzyme. Cobamide coenzyme + GMP <=> Adenosine-GDP-cobinamide + alpha-Ribazole (R05223, EC 2.7.8.26). Catalysed by adenosylcobinamide-GDP ribazoletransferase: cobS_1 (BLTE_24560).

Reaction sequence 12 (genes listed for only part of it)
Step 1: GTP => 2,5-Diamino-6-(5-phospho-D-ribosylamino)pyrimidin-4(3H)-one. GTP + 4 H2O <=> Formate + 2,5-Diamino-6-(5-phospho-D-ribosylamino)pyrimidin-4(3H)-one + 2 Orthophosphate (R00425, EC 3.5.4.25). Catalysed by GTP cyclohydrolase II: ribA (BLTE_01310); 3,4-dihydroxy 2-butanone 4-phosphate synthase / GTP cyclohydrolase II: ribB (BLTE_24470).
Step 2: 2,5-Diamino-6-(5-phospho-D-ribosylamino)pyrimidin-4(3H)-one => 5-Amino-6-(5'-phosphoribosylamino)uracil. 2,5-Diamino-6-(5-phospho-D-ribosylamino)pyrimidin-4(3H)-one + H2O <=> 5-Amino-6-(5'-phosphoribosylamino)uracil + Ammonia (R03459, EC 3.5.4.26). Catalysed by diaminohydroxyphosphoribosylaminopyrimidine deaminase / 5-amino-6-(5-phosphoribosylamino)uracil reductase: ribD (BLTE_21220).
Step 3: 5-Amino-6-(5'-phosphoribosylamino)uracil => 5-Amino-6-(5'-phospho-D-ribitylamino)uracil. 5-Amino-6-(5'-phospho-D-ribitylamino)uracil + NADP+ <=> 5-Amino-6-(5'-phosphoribosylamino)uracil + NADPH + H+ (R03458, EC 1.1.1.193). Catalysed by diaminohydroxyphosphoribosylaminopyrimidine deaminase / 5-amino-6-(5-phosphoribosylamino)uracil reductase: ribD.
Step 4: 5-Amino-6-(5'-phospho-D-ribitylamino)uracil => 5-Amino-6-(1-D-ribitylamino)uracil. Reaction R07280. No gene is listed for this step.
Step 5: New starting compound: D-Ribulose 5-phosphate => L-3,4-Dihydroxybutan-2-one 4-phosphate. D-Ribulose 5-phosphate <=> L-3,4-Dihydroxybutan-2-one 4-phosphate + Formate (R07281, EC 4.1.99.12). Catalysed by 3,4-dihydroxy 2-butanone 4-phosphate synthase / GTP cyclohydrolase II: ribB.
Step 6: 5-Amino-6-(1-D-ribitylamino)uracil + L-3,4-Dihydroxybutan-2-one 4-phosphate => 6,7-Dimethyl-8-(D-ribityl)lumazine. 5-Amino-6-(1-D-ribitylamino)uracil + L-3,4-Dihydroxybutan-2-one 4-phosphate <=> 6,7-Dimethyl-8-(D-ribityl)lumazine + 2 H2O + Orthophosphate (R04457, EC 2.5.1.78). Catalysed by 6,7-dimethyl-8-ribityllumazine synthase: ribH1 (BLTE_21240).
Step 7: 6,7-Dimethyl-8-(D-ribityl)lumazine => Riboflavin. 2 6,7-Dimethyl-8-(D-ribityl)lumazine <=> Riboflavin + 5-Amino-6-(1-D-ribitylamino)uracil (R00066, EC 2.5.1.9). Catalysed by riboflavin synthase: ribE (BLTE_21230).
Step 8: Riboflavin => FMN. ATP + Riboflavin <=> ADP + FMN (R00549, EC 2.7.1.26). Catalysed by riboflavin kinase / FMN adenylyltransferase: ribF (BLTE_01600).
Step 9: FMN => FAD. ATP + FMN <=> Diphosphate + FAD (R00161, EC 2.7.7.2). Catalysed by riboflavin kinase / FMN adenylyltransferase: ribF.

Reaction sequence 13 (genes listed for only part of it)
Step 1: Malonyl-[acyl-carrier protein] => Malonyl-[acp] methyl ester. Reaction R09543. No gene is listed for this step.
Step 2: Malonyl-[acp] methyl ester => 3-Ketoglutaryl-[acp] methyl ester. Malonyl-[acp] methyl ester + Malonyl-[acyl-carrier protein] <=> 3-Ketoglutaryl-[acp] methyl ester + CO2 + Acyl-carrier protein (R10115, EC 2.3.1.179, 2.3.1.41). Catalysed by 3-oxoacyl-[acyl-carrier-protein] synthase I: fabB (BLTE_31500); 3-oxoacyl-[acyl-carrier-protein] synthase II: fabF_1 (BLTE_19820), BLTE_19830, fabF_2 (BLTE_26440).
Step 3: 3-Ketoglutaryl-[acp] methyl ester => 3-Hydroxyglutaryl-[acp] methyl ester. 3-Ketoglutaryl-[acp] methyl ester + NADPH + H+ <=> 3-Hydroxyglutaryl-[acp] methyl ester + NADP+ (R10116, EC 1.1.1.100). Catalysed by 3-oxoacyl-[acyl-carrier protein] reductase: fabG_1 (BLTE_16450), fabG_2 (BLTE_19840), fabG_3 (BLTE_26460), BLTE_29060.
Step 4: 3-Hydroxyglutaryl-[acp] methyl ester => Enoylglutaryl-[acp] methyl ester. 3-Hydroxyglutaryl-[acp] methyl ester <=> Enoylglutaryl-[acp] methyl ester + H2O (R10117, EC 4.2.1.59). Catalysed by 3-hydroxyacyl-[acyl-carrier-protein] dehydratase: fabZ (BLTE_09430), BLTE_19810.
Step 5: Enoylglutaryl-[acp] methyl ester => Glutaryl-[acp] methyl ester. Enoylglutaryl-[acp] methyl ester + NADPH + H+ <=> Glutaryl-[acp] methyl ester + NADP+ (R10118, EC 1.3.1.10). Catalysed by enoyl-[acyl-carrier protein] reductase I: BLTE_09940, fabI1 (BLTE_25680), BLTE_31510.
Step 6: Glutaryl-[acp] methyl ester => 3-Ketopimeloyl-[acp] methyl ester. Glutaryl-[acp] methyl ester + Malonyl-[acyl-carrier protein] <=> 3-Ketopimeloyl-[acp] methyl ester + CO2 + Acyl-carrier protein (R10119, EC 2.3.1.179, 2.3.1.41). Catalysed by 3-oxoacyl-[acyl-carrier-protein] synthase I: fabB; 3-oxoacyl-[acyl-carrier-protein] synthase II: fabF_1, BLTE_19830, fabF_2.

The pathway described above: Biosynthesis of cofactors - Blastochloris tepida
KEGG pathway blag01240
Class: Pathway map
